One subsystem of AGORA 1.03 Cellulosimicrobium cellulans J36, a genome-scale metabolic model of Cellulosimicrobium cellulans J36: 24 reactions and 10 genes.

1. Alpha-Amylase, Extracellular (Strch1 -> Strch2)
   8 H2O + starch, structure 1 (1,6-{7[1,4-Glc], 4[1,4-Glc]}) => 8 D-glucose + starch, structure 2 (1,6-{2[1,4-Glc], [1,4-Glc]})  (extracellular space)

2. Oligo-1, 6-Glucosidase (Strch2 ->Strch3), Extracellular
   H2O + starch, structure 2 (1,6-{2[1,4-Glc], [1,4-Glc]}) => D-glucose + Maltose  (extracellular space)

3. 1,4-beta-D-Glucan glucohydrolase, EC 3.2.1.21, 3.2.1.74
   cellobiose + H2O => 2 D-glucose  (cytosol)
   Genes: g.216424.CDS.2162

4. beta-glucosidase (methyl-alpha-D-glucoside)
   H2O + alpha-Methyl-D-glucoside <=> D-glucose + methanol  (cytosol)
   Genes: g.216424.CDS.2162

5. beta-glucosidase
   H2O + beta-Methylglucoside <=> D-glucose + methanol  (cytosol)
   Genes: g.216424.CDS.2162

6. Maltose phosphorylase
   Maltose + phosphate <=> beta D-Glucose 1-phosphate + D-glucose  (cytosol)
   Genes: (g.216424.CDS.2285 or g.216424.CDS.572) and (g.216424.CDS.572 or g.216424.CDS.2285)

7. alpha,alpha-Trehalose:orthophosphate beta-D-glucosyltransferase
   phosphate + Trehalose <=> beta D-Glucose 1-phosphate + D-glucose  (cytosol)
   Genes: (g.216424.CDS.572 or g.216424.CDS.2285) and (g.216424.CDS.2285 or g.216424.CDS.572)

8. 1,4-beta-D-Glucan glucohydrolase, reversible
   cellobiose + H2O <=> 2 beta D-glucose  (cytosol)
   Genes: g.216424.CDS.2162

9. Maltodextrin glucosidase (dextrin)
   Dextrin + 5 H2O => 6 D-glucose  (cytosol)
   Genes: g.216424.CDS.3078

10. beta-fructofuranosidase, EC 3.2.1.26
   H2O + Sucrose 6-phosphate => D-Fructose + D-Glucose 6-phosphate  (cytosol)

11. glycogen phosphorylase
   Glycogen + phosphate => D-Glucose 1-phosphate  (cytosol)
   Genes: g.216424.CDS.643

12. Isomaltose 6-alpha-D-glucanohydrolase
   H2O + Isomaltose, Brachiose => 2 D-glucose  (cytosol)
   Genes: g.216424.CDS.3078

13. maltose-6-phosphate hydrolase
   H2O + Maltose 6-phosphate => D-Glucose 6-phosphate + D-glucose  (cytosol)

14. maltose trehalose isomerase, EC 5.4.99.16
   Trehalose <=> Maltose  (cytosol)
   Genes: g.216424.CDS.42 or g.216424.CDS.2092

15. Amylomaltase (maltotriose), EC 2.4.1.25
   Maltose + maltotriose => D-glucose + Maltotetraose  (cytosol)
   Genes: g.216424.CDS.3189

16. Amylomaltase (maltotetraose), EC 2.4.1.25
   Maltose + Maltotetraose => D-glucose + maltopentaose  (cytosol)
   Genes: g.216424.CDS.3189

17. Amylomaltase (maltopentaose), EC 2.4.1.25
   Maltose + maltopentaose => D-glucose + Maltohexaose  (cytosol)
   Genes: g.216424.CDS.3189

18. Amylomaltase (maltohexaose), EC 2.4.1.25
   Maltose + Maltohexaose => D-glucose + maltoheptaose  (cytosol)
   Genes: g.216424.CDS.3189

19. Maltodextrin glucosidase (maltoheptaose), EC 3.2.1.20
   H2O + maltoheptaose => D-glucose + Maltohexaose  (cytosol)
   Genes: g.216424.CDS.3078

20. Maltodextrin glucosidase (maltohexaose), EC 3.2.1.20
   H2O + Maltohexaose => D-glucose + maltopentaose  (cytosol)
   Genes: g.216424.CDS.3078

21. Maltodextrin glucosidase (maltopentaose), EC 3.2.1.20, 3.2.1.74
   H2O + maltopentaose => D-glucose + Maltotetraose  (cytosol)
   Genes: g.216424.CDS.3078

22. Maltodextrin glucosidase (maltotetraose)
   H2O + Maltotetraose => D-glucose + maltotriose  (cytosol)
   Genes: g.216424.CDS.3078

23. Maltodextrin Glucosidase (Maltotriose), EC 3.2.1.20
   H2O + maltotriose => D-glucose + Maltose  (cytosol)
   Genes: g.216424.CDS.3078

24. Alpha-Glucosidase, EC 3.2.1.20
   H2O + Maltose => 2 D-glucose  (cytosol)
   Genes: g.216424.CDS.3078 or g.216424.CDS.1474 or g.216424.CDS.1506

Subsystem: Starch and sucrose metabolism